Histidine metabolism - Streptomyces sp. HU2014
KEGG pathway sthu00340
Organism: Streptomyces sp. HU2014 (Prokaryotes > Bacteria > Actinomycetota > Streptomyces)
Genes are placed on KEGG's reference pathway by orthology. The organism may not use every step.
Only part of this genome's gene assignments is listed here.
Class: Metabolism > Amino acid metabolism

## Histidine biosynthesis, PRPP => histidine (module M00026, complete in this genome)
1. 5-Phospho-alpha-D-ribose 1-diphosphate <=> 1-(5-Phospho-D-ribosyl)-ATP. 1-(5-Phospho-D-ribosyl)-ATP + Diphosphate <=> ATP + 5-Phospho-alpha-D-ribose 1-diphosphate (R01071, EC 2.4.2.17). Catalysed by ATP phosphoribosyltransferase: hisG (M1P56_10085).
2. 1-(5-Phospho-D-ribosyl)-ATP => Phosphoribosyl-AMP. Reaction R04035.
3. Phosphoribosyl-AMP => 5-(5-Phospho-D-ribosylaminoformimino)-1-(5-phosphoribosyl)-imidazole-4-carboxamide. Phosphoribosyl-AMP + H2O <=> 5-(5-Phospho-D-ribosylaminoformimino)-1-(5-phosphoribosyl)-imidazole-4-carboxamide (R04037, EC 3.5.4.19). Catalysed by phosphoribosyl-AMP cyclohydrolase: hisI (M1P56_06940).
4. 5-(5-Phospho-D-ribosylaminoformimino)-1-(5-phosphoribosyl)-imidazole-4-carboxamide => N-(5'-Phospho-D-1'-ribulosylformimino)-5-amino-1-(5''-phospho-D-ribosyl)-4-imidazolecarboxamide. Reaction R04640.
5. N-(5'-Phospho-D-1'-ribulosylformimino)-5-amino-1-(5''-phospho-D-ribosyl)-4-imidazolecarboxamide => D-erythro-1-(Imidazol-4-yl)glycerol 3-phosphate. N-(5'-Phospho-D-1'-ribulosylformimino)-5-amino-1-(5''-phospho-D-ribosyl)-4-imidazolecarboxamide + L-Glutamine <=> D-erythro-1-(Imidazol-4-yl)glycerol 3-phosphate + 1-(5'-Phosphoribosyl)-5-amino-4-imidazolecarboxamide + L-Glutamate (R04558, EC 4.3.2.10). Catalysed by imidazole glycerol-phosphate synthase subunit HisF: hisF (M1P56_06920); imidazole glycerol-phosphate synthase subunit HisH: hisH (M1P56_06905).
6. D-erythro-1-(Imidazol-4-yl)glycerol 3-phosphate => 3-(Imidazol-4-yl)-2-oxopropyl phosphate. Reaction R03457.
7. 3-(Imidazol-4-yl)-2-oxopropyl phosphate <=> L-Histidinol phosphate. Reaction R03243.
8. L-Histidinol phosphate => L-Histidinol. L-Histidinol phosphate + H2O <=> L-Histidinol + Orthophosphate (R03013, EC 3.1.3.15). Catalysed by histidinol-phosphatase: hisN (M1P56_28495).
9. L-Histidinol => L-Histidinal. L-Histidinol + NAD+ <=> L-Histidinal + NADH + H+ (R03012, EC 1.1.1.23). Catalysed by histidinol dehydrogenase: hisD (M1P56_06885).
10. L-Histidinal => L-Histidine. L-Histidinal + H2O + NAD+ <=> L-Histidine + NADH + H+ (R01163, EC 1.1.1.23). Catalysed by histidinol dehydrogenase: hisD.

## Ergothioneine biosynthesis, bacteria, histidine => ergothioneine (module M01062, partly present)
1. L-Glutamate + L-Cysteine => gamma-L-Glutamyl-L-cysteine. ATP + L-Glutamate + L-Cysteine <=> ADP + Orthophosphate + gamma-L-Glutamyl-L-cysteine (R00894, EC 6.3.2.2). Catalysed by glutamate---cysteine ligase: egtA (M1P56_21195).
2. New starting compound: L-Histidine => Hercynine. Reaction R01169.
3. gamma-L-Glutamyl-L-cysteine + Hercynine => gamma-L-Glutamyl-S-(hercyn-2-yl)-L-cysteine S-oxide. Hercynine + gamma-L-Glutamyl-L-cysteine + Oxygen <=> gamma-L-Glutamyl-S-(hercyn-2-yl)-L-cysteine S-oxide + H2O (R11013, EC 1.14.99.50). Catalysed by gamma-glutamyl hercynylcysteine S-oxide synthase: egtB (M1P56_21200).
4. gamma-L-Glutamyl-S-(hercyn-2-yl)-L-cysteine S-oxide => S-(Hercyn-2-yl)-L-cysteine S-oxide. gamma-L-Glutamyl-S-(hercyn-2-yl)-L-cysteine S-oxide + H2O <=> S-(Hercyn-2-yl)-L-cysteine S-oxide + L-Glutamate (R11021, EC 3.5.1.118). Catalysed by gamma-glutamyl hercynylcysteine S-oxide hydrolase: egtC (M1P56_21205).
5. S-(Hercyn-2-yl)-L-cysteine S-oxide => Ergothioneine. Reaction R11023.

## Further reactions
- 4-Imidazolone-5-propanoate => N-Formimino-L-glutamate. 4-Imidazolone-5-propanoate + H2O <=> N-Formimino-L-glutamate (R02288, EC 3.5.2.7). Catalysed by imidazolonepropionase: hutI (M1P56_02745).

## Modules complete in this genome
- Histidine biosynthesis, PRPP => histidine (M00026)
